L_lactis_NZ9000 (DriesClose/Validation-PaRMMoSaHN): choline biosynthesis III
Organism: an organism or community that the file does not name
6 reactions and 1 gene.

1. CTP:choline-phosphate cytidylyltransferase (rxn01380_c0), EC 2.7.7.15
   CTP + Phosphocholine <=> PPi + CDPcholine  (cytosol)
   KEGG R01890; MetaNetX MNXR96686

2. CDP-choline:1,2-diacyl-sn-glycerol cholinephosphotransferase (rxn05971_c0), EC 2.7.8.2, 2.7.8.16
   CDPcholine + 1,2-Diacyl-sn-glycerol => H+ + CMP + Lecithin  (cytosol)
   Genes: KDHFCO_10255
   KEGG R01321; MetaNetX MNXR106923

3. CDP-choline:1-alkyl-2-acetylglycerol cholinephosphotransferase (rxn06652_c0), EC 2.7.8.2, 2.7.8.16
   CDPcholine + 1-Alkyl-2-acetyl-sn-glycerol <=> H+ + CMP + 2-Acetyl-1-alkyl-sn-glycero-3-phosphocholine  (cytosol)
   Genes: KDHFCO_10255
   KEGG R04321; MetaNetX MNXR108810

4. rxn07266 (rxn07266_c0), EC 2.7.8.2, 2.7.8.16
   CDPcholine + 1-Alkyl-2-acylglycerol <=> H+ + CMP + 1-Radyl-2-acyl-sn-glycero-3-phosphocholine  (cytosol)
   Genes: KDHFCO_10255
   MetaNetX MNXR95531

5. CTP:choline-phosphate cytidylyltransferase (rxn01885_c0), EC 2.7.7.15
   CTP + 2-Trimethylaminoethylphosphonate <=> PPi + CMP-2-trimethylaminoethylphosphonate  (cytosol)
   KEGG R02590; MetaNetX MNXR107600

6. CMP-N-trimethyl-2-aminoethylphosphonate:1,2-diacylglycerol cholinephosphotransferase (rxn06812_c0), EC 2.7.8.2, 2.7.8.16
   CMP-2-trimethylaminoethylphosphonate + 1,2-Diacyl-sn-glycerol <=> H+ + CMP + Diacylglyceryl-2-trimethylaminoethylphosphonate  (cytosol)
   Genes: KDHFCO_10255
   KEGG R04922; MetaNetX MNXR109221